Pathway: Sphingolipid metabolism - Streptomyces sp. Go-475
KEGG pathway stpg00600
Organism: Streptomyces sp. Go-475 (Prokaryotes > Bacteria > Actinomycetota > Streptomyces)
The steps and any description are KEGG's general ones. This genome's genes are matched to them by orthology.
Only part of this genome's gene assignments is listed here.
Class: Metabolism > Lipid metabolism

Reactions
Digalactosylceramide => Galactosylceramide. Digalactosylceramide + H2O <=> Galactosylceramide + D-Galactose (R04019, EC 3.2.1.22). Catalysed by alpha-galactosidase: rafA1 (C1703_03110), rafA2 (C1703_14050), agaA (C1703_32630), rafA3 (C1703_34455), rafA4 (C1703_37000).
Lactosylceramide => Glucosylceramide. Lactosylceramide + H2O <=> Glucosylceramide + D-Galactose (R03355, EC 3.2.1.23). Catalysed by beta-galactosidase: lacZ3 (C1703_33775), ebgA (C1703_37155).
alpha-D-Galactosyl-(1->4)-beta-D-galactosyl-(1->4)-beta-D-glucosyl-(1<->1)-ceramide => Lactosylceramide. alpha-D-Galactosyl-(1->4)-beta-D-galactosyl-(1->4)-beta-D-glucosyl-(1<->1)-ceramide + H2O <=> D-Galactose + Lactosylceramide (R03618, EC 3.2.1.22). Catalysed by alpha-galactosidase: rafA1, rafA2, agaA, rafA3, rafA4.
